Pentose and glucuronate interconversions in Mycoplasmoides pneumoniae M129
Subsystem of Mycoplasma_pneumoniae_M129_SEED_model (yw595/SEED), a genome-scale metabolic model of Mycoplasmoides pneumoniae M129. It holds 4 reactions and 4 genes.
The model file names no subsystems; reactions are grouped by the subsystem or pathway that their identifiers have in BiGG, VMH, KEGG or MetaCyc, so a group may be only a fragment of its pathway.

1. 3-dehydro-L-gulonate-6-phosphate carboxy-lyase, EC 4.1.1.85
   H+ + 3-keto-L-gulonate-6-phosphate => CO2 + L-Xylulose 5-phosphate  (cytosol)
   Genes: peg.493

2. L-ribulose-5-phosphate 3-epimerase, EC 5.1.3.22
   L-ribulose-5-phosphate <=> L-Xylulose 5-phosphate  (cytosol)
   Genes: peg.492

3. L-ribulose-5-phosphate 4-epimerase, EC 5.1.3.4
   L-ribulose-5-phosphate <=> D-Xylulose5-phosphate  (cytosol)
   Genes: peg.498

4. UTP:alpha-D-glucose-1-phosphate uridylyltransferase, EC 2.7.7.9
   UTP + Glucose-1-phosphate <=> PPi + UDP-glucose  (cytosol)
   Genes: peg.668